Transport in an organism or community that the file does not name (part 62 of 70)
Subsystem of HepG2_ecModel_batch_MEM (SysBioChalmers/EnzymeConstrained_humanModels), a genome-scale metabolic model of an organism or community that the file does not name. It holds 16366 reactions and 2060 genes.
The model file names no subsystems; reactions are grouped by the subsystem or pathway that their identifiers have in BiGG, VMH, KEGG or MetaCyc, so a group may be only a fragment of its pathway.

- 4.62963e-05 prot_P07148 [extracellular] + pmet_HMR_0420 [extracellular] → (6Z,9Z,12Z,15Z,18Z)-TPA [cytosol]. (No5), no gene assigned.
- 4.62963e-05 prot_Q01469 [extracellular] + pmet_HMR_0420 [extracellular] → (6Z,9Z,12Z,15Z,18Z)-TPA [cytosol]. (No6), no gene assigned.
- 4.62963e-05 prot_Q6P1M0 [extracellular] + pmet_HMR_0420 [extracellular] → (6Z,9Z,12Z,15Z,18Z)-TPA [cytosol]. (No7), no gene assigned.
- 4.62963e-05 prot_P15090 [extracellular] + pmet_HMR_0420 [extracellular] → (6Z,9Z,12Z,15Z,18Z)-TPA [cytosol]. (No8), no gene assigned.
- 4.62963e-05 prot_P05413 [extracellular] + pmet_HMR_0424 [extracellular] → (4Z,7Z,10Z,13Z,16Z)-DPA [cytosol]. (No1), no gene assigned.
- 4.62963e-05 prot_Q6PCB7 [extracellular] + pmet_HMR_0424 [extracellular] → (4Z,7Z,10Z,13Z,16Z)-DPA [cytosol]. (No2), no gene assigned.
- 4.62963e-05 prot_P16671 [extracellular] + pmet_HMR_0424 [extracellular] → (4Z,7Z,10Z,13Z,16Z)-DPA [cytosol]. (No3), no gene assigned.
- 4.62963e-05 prot_Q5K4L6 [extracellular] + pmet_HMR_0424 [extracellular] → (4Z,7Z,10Z,13Z,16Z)-DPA [cytosol]. (No4), no gene assigned.
- 4.62963e-05 prot_P07148 [extracellular] + pmet_HMR_0424 [extracellular] → (4Z,7Z,10Z,13Z,16Z)-DPA [cytosol]. (No5), no gene assigned.
- 4.62963e-05 prot_Q01469 [extracellular] + pmet_HMR_0424 [extracellular] → (4Z,7Z,10Z,13Z,16Z)-DPA [cytosol]. (No6), no gene assigned.
- 4.62963e-05 prot_Q6P1M0 [extracellular] + pmet_HMR_0424 [extracellular] → (4Z,7Z,10Z,13Z,16Z)-DPA [cytosol]. (No7), no gene assigned.
- 4.62963e-05 prot_P15090 [extracellular] + pmet_HMR_0424 [extracellular] → (4Z,7Z,10Z,13Z,16Z)-DPA [cytosol]. (No8), no gene assigned.
- 4.62963e-05 prot_P05413 [extracellular] + pmet_HMR_0428 [extracellular] → (11Z,14Z)-eicosadienoic acid [cytosol]. (No1), no gene assigned.
- 4.62963e-05 prot_Q6PCB7 [extracellular] + pmet_HMR_0428 [extracellular] → (11Z,14Z)-eicosadienoic acid [cytosol]. (No2), no gene assigned.
- 4.62963e-05 prot_P16671 [extracellular] + pmet_HMR_0428 [extracellular] → (11Z,14Z)-eicosadienoic acid [cytosol]. (No3), no gene assigned.
- 4.62963e-05 prot_Q5K4L6 [extracellular] + pmet_HMR_0428 [extracellular] → (11Z,14Z)-eicosadienoic acid [cytosol]. (No4), no gene assigned.
- 4.62963e-05 prot_P07148 [extracellular] + pmet_HMR_0428 [extracellular] → (11Z,14Z)-eicosadienoic acid [cytosol]. (No5), no gene assigned.
- 4.62963e-05 prot_Q01469 [extracellular] + pmet_HMR_0428 [extracellular] → (11Z,14Z)-eicosadienoic acid [cytosol]. (No6), no gene assigned.
- 4.62963e-05 prot_Q6P1M0 [extracellular] + pmet_HMR_0428 [extracellular] → (11Z,14Z)-eicosadienoic acid [cytosol]. (No7), no gene assigned.
- 4.62963e-05 prot_P15090 [extracellular] + pmet_HMR_0428 [extracellular] → (11Z,14Z)-eicosadienoic acid [cytosol]. (No8), no gene assigned.
- 4.62963e-05 prot_P05413 [extracellular] + pmet_HMR_0432 [extracellular] → (13Z,16Z)-docosadienoic acid [cytosol]. (No1), no gene assigned.
- 4.62963e-05 prot_Q6PCB7 [extracellular] + pmet_HMR_0432 [extracellular] → (13Z,16Z)-docosadienoic acid [cytosol]. (No2), no gene assigned.
- 4.62963e-05 prot_P16671 [extracellular] + pmet_HMR_0432 [extracellular] → (13Z,16Z)-docosadienoic acid [cytosol]. (No3), no gene assigned.
- 4.62963e-05 prot_Q5K4L6 [extracellular] + pmet_HMR_0432 [extracellular] → (13Z,16Z)-docosadienoic acid [cytosol]. (No4), no gene assigned.
- 4.62963e-05 prot_P07148 [extracellular] + pmet_HMR_0432 [extracellular] → (13Z,16Z)-docosadienoic acid [cytosol]. (No5), no gene assigned.
- 4.62963e-05 prot_Q01469 [extracellular] + pmet_HMR_0432 [extracellular] → (13Z,16Z)-docosadienoic acid [cytosol]. (No6), no gene assigned.
- 4.62963e-05 prot_Q6P1M0 [extracellular] + pmet_HMR_0432 [extracellular] → (13Z,16Z)-docosadienoic acid [cytosol]. (No7), no gene assigned.
- 4.62963e-05 prot_P15090 [extracellular] + pmet_HMR_0432 [extracellular] → (13Z,16Z)-docosadienoic acid [cytosol]. (No8), no gene assigned.
- 4.62963e-05 prot_P05413 [extracellular] + pmet_HMR_0436 [extracellular] → 10,13,16-docosatriynoic acid [cytosol]. (No1), no gene assigned.
- 4.62963e-05 prot_Q6PCB7 [extracellular] + pmet_HMR_0436 [extracellular] → 10,13,16-docosatriynoic acid [cytosol]. (No2), no gene assigned.
- 4.62963e-05 prot_P16671 [extracellular] + pmet_HMR_0436 [extracellular] → 10,13,16-docosatriynoic acid [cytosol]. (No3), no gene assigned.
- 4.62963e-05 prot_Q5K4L6 [extracellular] + pmet_HMR_0436 [extracellular] → 10,13,16-docosatriynoic acid [cytosol]. (No4), no gene assigned.
- 4.62963e-05 prot_P07148 [extracellular] + pmet_HMR_0436 [extracellular] → 10,13,16-docosatriynoic acid [cytosol]. (No5), no gene assigned.
- 4.62963e-05 prot_Q01469 [extracellular] + pmet_HMR_0436 [extracellular] → 10,13,16-docosatriynoic acid [cytosol]. (No6), no gene assigned.
- 4.62963e-05 prot_Q6P1M0 [extracellular] + pmet_HMR_0436 [extracellular] → 10,13,16-docosatriynoic acid [cytosol]. (No7), no gene assigned.
- 4.62963e-05 prot_P15090 [extracellular] + pmet_HMR_0436 [extracellular] → 10,13,16-docosatriynoic acid [cytosol]. (No8), no gene assigned.
- 0.0106838 prot_Q6PCB7 [extracellular] + pmet_HMR_8939 [extracellular] → Na+ [cytosol] + palmitate [cytosol]. (No1), no gene assigned.
- 0.0106838 prot_Q5K4L6 [extracellular] + pmet_HMR_8939 [extracellular] → Na+ [cytosol] + palmitate [cytosol]. (No2), no gene assigned.
- 0.0106838 prot_Q6P1M0 [extracellular] + pmet_HMR_8939 [extracellular] → Na+ [cytosol] + palmitate [cytosol]. (No3), no gene assigned.
- 4.62963e-05 prot_Q6PCB7 [extracellular] + pmet_HMR_8940 [extracellular] → Na+ [cytosol] + oleate [cytosol]. (No1), no gene assigned.
- 4.62963e-05 prot_Q5K4L6 [extracellular] + pmet_HMR_8940 [extracellular] → Na+ [cytosol] + oleate [cytosol]. (No2), no gene assigned.
- 4.62963e-05 prot_Q6P1M0 [extracellular] + pmet_HMR_8940 [extracellular] → Na+ [cytosol] + oleate [cytosol]. (No3), no gene assigned.
- 0.00448029 prot_Q6PCB7 [extracellular] + pmet_HMR_8941 [extracellular] → Na+ [cytosol] + stearate [cytosol]. (No1), no gene assigned.
- 0.00448029 prot_Q5K4L6 [extracellular] + pmet_HMR_8941 [extracellular] → Na+ [cytosol] + stearate [cytosol]. (No2), no gene assigned.
- 0.00448029 prot_Q6P1M0 [extracellular] + pmet_HMR_8941 [extracellular] → Na+ [cytosol] + stearate [cytosol]. (No3), no gene assigned.
- 4.62963e-05 prot_Q6PCB7 [extracellular] + pmet_HMR_8942 [extracellular] → eicosanoate [cytosol] + Na+ [cytosol]. (No1), no gene assigned.
- 4.62963e-05 prot_Q5K4L6 [extracellular] + pmet_HMR_8942 [extracellular] → eicosanoate [cytosol] + Na+ [cytosol]. (No2), no gene assigned.
- 4.62963e-05 prot_Q6P1M0 [extracellular] + pmet_HMR_8942 [extracellular] → eicosanoate [cytosol] + Na+ [cytosol]. (No3), no gene assigned.
- 4.62963e-05 prot_Q6PCB7 [extracellular] + pmet_HMR_8943 [extracellular] → arachidonate [cytosol] + Na+ [cytosol]. (No1), no gene assigned.
- 4.62963e-05 prot_Q5K4L6 [extracellular] + pmet_HMR_8943 [extracellular] → arachidonate [cytosol] + Na+ [cytosol]. (No2), no gene assigned.
- 4.62963e-05 prot_Q6P1M0 [extracellular] + pmet_HMR_8943 [extracellular] → arachidonate [cytosol] + Na+ [cytosol]. (No3), no gene assigned.
- 4.62963e-05 prot_Q6PCB7 [extracellular] + pmet_HMR_8944 [extracellular] → adrenic acid [cytosol] + Na+ [cytosol]. (No1), no gene assigned.
- 4.62963e-05 prot_Q5K4L6 [extracellular] + pmet_HMR_8944 [extracellular] → adrenic acid [cytosol] + Na+ [cytosol]. (No2), no gene assigned.
- 4.62963e-05 prot_Q6P1M0 [extracellular] + pmet_HMR_8944 [extracellular] → adrenic acid [cytosol] + Na+ [cytosol]. (No3), no gene assigned.
- 4.62963e-05 prot_Q6PCB7 [extracellular] + pmet_HMR_8945 [extracellular] → DHA [cytosol] + Na+ [cytosol]. (No1), no gene assigned.
- 4.62963e-05 prot_Q5K4L6 [extracellular] + pmet_HMR_8945 [extracellular] → DHA [cytosol] + Na+ [cytosol]. (No2), no gene assigned.
- 4.62963e-05 prot_Q6P1M0 [extracellular] + pmet_HMR_8945 [extracellular] → DHA [cytosol] + Na+ [cytosol]. (No3), no gene assigned.
- 4.62963e-05 prot_Q6PCB7 [extracellular] + pmet_HMR_8946 [extracellular] → lignocerate [cytosol] + Na+ [cytosol]. (No1), no gene assigned.
- 4.62963e-05 prot_Q5K4L6 [extracellular] + pmet_HMR_8946 [extracellular] → lignocerate [cytosol] + Na+ [cytosol]. (No2), no gene assigned.
- 4.62963e-05 prot_Q6P1M0 [extracellular] + pmet_HMR_8946 [extracellular] → lignocerate [cytosol] + Na+ [cytosol]. (No3), no gene assigned.
- 4.62963e-05 prot_Q6PCB7 [extracellular] + pmet_HMR_8947 [extracellular] → Na+ [cytosol] + nervonic acid [cytosol]. (No1), no gene assigned.
- 4.62963e-05 prot_Q5K4L6 [extracellular] + pmet_HMR_8947 [extracellular] → Na+ [cytosol] + nervonic acid [cytosol]. (No2), no gene assigned.
- 4.62963e-05 prot_Q6P1M0 [extracellular] + pmet_HMR_8947 [extracellular] → Na+ [cytosol] + nervonic acid [cytosol]. (No3), no gene assigned.
- 1.44676e-05 prot_P11310 [extracellular] + pmet_HMR_3212_REV [mitochondria] → FAD [mitochondria] + propanoyl-CoA [mitochondria]. (reversible) (No2), no gene assigned.
- 2.86369e-08 prot_Q9H845 [extracellular] + pmet_HMR_3212_REV [mitochondria] → FAD [mitochondria] + propanoyl-CoA [mitochondria]. (reversible) (No5), no gene assigned.
- 6.82501e-06 prot_P49748 [extracellular] + pmet_HMR_4480_REV [cytosol] → ADP [cytosol] + dADP [cytosol]. (reversible) (No2), no gene assigned.
- 12.8601 prot_O15254 [extracellular] + pmet_HMR_4480_REV [cytosol] → ADP [cytosol] + dADP [cytosol]. (reversible) (No4), no gene assigned.
- 1.44676e-05 prot_P11310 [extracellular] + pmet_HMR_4480_REV [cytosol] → ADP [cytosol] + dADP [cytosol]. (reversible) (No6), no gene assigned.
- 2.86369e-08 prot_Q9H845 [extracellular] + pmet_HMR_4480_REV [cytosol] → ADP [cytosol] + dADP [cytosol]. (reversible) (No10), no gene assigned.
- 2.02758e-07 prot_P10620 [extracellular] + pmet_HMR_6815_REV [cytosol] → 5-S-glutathionyl-aminochrome reduced [cytosol]. (reversible) (No1), no gene assigned.
- 2.02758e-07 prot_Q9H4Y5 [extracellular] + pmet_HMR_6815_REV [cytosol] → 5-S-glutathionyl-aminochrome reduced [cytosol]. (reversible) (No2), no gene assigned.
- 2.02758e-07 prot_Q99735 [extracellular] + pmet_HMR_6815_REV [cytosol] → 5-S-glutathionyl-aminochrome reduced [cytosol]. (reversible) (No3), no gene assigned.
- 2.02758e-07 prot_P09488 [extracellular] + pmet_HMR_6815_REV [cytosol] → 5-S-glutathionyl-aminochrome reduced [cytosol]. (reversible) (No5), no gene assigned.
- 2.02758e-07 prot_P21266 [extracellular] + pmet_HMR_6815_REV [cytosol] → 5-S-glutathionyl-aminochrome reduced [cytosol]. (reversible) (No6), no gene assigned.
- 2.02758e-07 prot_O14880 [extracellular] + pmet_HMR_6815_REV [cytosol] → 5-S-glutathionyl-aminochrome reduced [cytosol]. (reversible) (No7), no gene assigned.
- 2.02758e-07 prot_P78417 [extracellular] + pmet_HMR_6815_REV [cytosol] → 5-S-glutathionyl-aminochrome reduced [cytosol]. (reversible) (No8), no gene assigned.
- 2.02758e-07 prot_Q03013 [extracellular] + pmet_HMR_6815_REV [cytosol] → 5-S-glutathionyl-aminochrome reduced [cytosol]. (reversible) (No9), no gene assigned.
- 2.02758e-07 prot_O15217 [extracellular] + pmet_HMR_6815_REV [cytosol] → 5-S-glutathionyl-aminochrome reduced [cytosol]. (reversible) (No10), no gene assigned.
- 2.02758e-07 prot_Q9Y2Q3 [extracellular] + pmet_HMR_6815_REV [cytosol] → 5-S-glutathionyl-aminochrome reduced [cytosol]. (reversible) (No11), no gene assigned.
- 2.02758e-07 prot_P28161 [extracellular] + pmet_HMR_6815_REV [cytosol] → 5-S-glutathionyl-aminochrome reduced [cytosol]. (reversible) (No12), no gene assigned.
- 2.02758e-07 prot_P08263 [extracellular] + pmet_HMR_6815_REV [cytosol] → 5-S-glutathionyl-aminochrome reduced [cytosol]. (reversible) (No13), no gene assigned.
- 2.02758e-07 prot_P09210 [extracellular] + pmet_HMR_6815_REV [cytosol] → 5-S-glutathionyl-aminochrome reduced [cytosol]. (reversible) (No14), no gene assigned.
- 2.38368e-06 prot_P40939 [extracellular] + pmet_HMR_4735_REV [mitochondria] → acrylyl-CoA [mitochondria] + H2O [mitochondria]. (reversible) (No1), no gene assigned.
- 4.90167e-08 prot_P30084 [extracellular] + pmet_HMR_4735_REV [mitochondria] → acrylyl-CoA [mitochondria] + H2O [mitochondria]. (reversible) (No2), no gene assigned.
- 5.44662e-07 prot_Q99714 [extracellular] + pmet_HMR_3823_REV [mitochondria] → (S)-3-hydroxy-2-methylbutyryl-CoA [mitochondria] + NAD+ [mitochondria]. (reversible) (No1), no gene assigned.
- 5.44662e-07 prot_Q16836 [extracellular] + pmet_HMR_3823_REV [mitochondria] → (S)-3-hydroxy-2-methylbutyryl-CoA [mitochondria] + NAD+ [mitochondria]. (reversible) (No2), no gene assigned.
- 0.00957854 prot_O60488 [extracellular] + pmet_HMR_0188_REV [cytosol] → AMP [cytosol] + lauroyl-CoA [cytosol] + PPi [cytosol]. (reversible) (No1), no gene assigned.
- 0.00957854 prot_O95573 [extracellular] + pmet_HMR_0188_REV [cytosol] → AMP [cytosol] + lauroyl-CoA [cytosol] + PPi [cytosol]. (reversible) (No2), no gene assigned.
- 0.00957854 prot_O14975 [extracellular] + pmet_HMR_0188_REV [cytosol] → AMP [cytosol] + lauroyl-CoA [cytosol] + PPi [cytosol]. (reversible) (No3), no gene assigned.
- 0.00957854 prot_P33121 [extracellular] + pmet_HMR_0188_REV [cytosol] → AMP [cytosol] + lauroyl-CoA [cytosol] + PPi [cytosol]. (reversible) (No4), no gene assigned.
- 0.00957854 prot_Q9UKU0 [extracellular] + pmet_HMR_0188_REV [cytosol] → AMP [cytosol] + lauroyl-CoA [cytosol] + PPi [cytosol]. (reversible) (No5), no gene assigned.
- 0.00957854 prot_Q9ULC5 [extracellular] + pmet_HMR_0188_REV [cytosol] → AMP [cytosol] + lauroyl-CoA [cytosol] + PPi [cytosol]. (reversible) (No6), no gene assigned.
- 0.00957854 prot_O60488 [extracellular] + pmet_HMR_0192_REV [cytosol] → AMP [cytosol] + PPi [cytosol] + tridecanoyl-CoA [cytosol]. (reversible) (No1), no gene assigned.
- 0.00957854 prot_O95573 [extracellular] + pmet_HMR_0192_REV [cytosol] → AMP [cytosol] + PPi [cytosol] + tridecanoyl-CoA [cytosol]. (reversible) (No2), no gene assigned.
- 0.00957854 prot_O14975 [extracellular] + pmet_HMR_0192_REV [cytosol] → AMP [cytosol] + PPi [cytosol] + tridecanoyl-CoA [cytosol]. (reversible) (No3), no gene assigned.
- 0.00957854 prot_P33121 [extracellular] + pmet_HMR_0192_REV [cytosol] → AMP [cytosol] + PPi [cytosol] + tridecanoyl-CoA [cytosol]. (reversible) (No4), no gene assigned.
- 0.00957854 prot_Q9UKU0 [extracellular] + pmet_HMR_0192_REV [cytosol] → AMP [cytosol] + PPi [cytosol] + tridecanoyl-CoA [cytosol]. (reversible) (No5), no gene assigned.
- 0.00957854 prot_Q9ULC5 [extracellular] + pmet_HMR_0192_REV [cytosol] → AMP [cytosol] + PPi [cytosol] + tridecanoyl-CoA [cytosol]. (reversible) (No6), no gene assigned.
- 0.00957854 prot_O60488 [extracellular] + pmet_HMR_0196_REV [cytosol] → AMP [cytosol] + myristoyl-CoA [cytosol] + PPi [cytosol]. (reversible) (No1), no gene assigned.
- 0.00957854 prot_O95573 [extracellular] + pmet_HMR_0196_REV [cytosol] → AMP [cytosol] + myristoyl-CoA [cytosol] + PPi [cytosol]. (reversible) (No2), no gene assigned.
- 0.00957854 prot_O14975 [extracellular] + pmet_HMR_0196_REV [cytosol] → AMP [cytosol] + myristoyl-CoA [cytosol] + PPi [cytosol]. (reversible) (No3), no gene assigned.
- 0.00957854 prot_P33121 [extracellular] + pmet_HMR_0196_REV [cytosol] → AMP [cytosol] + myristoyl-CoA [cytosol] + PPi [cytosol]. (reversible) (No4), no gene assigned.
- 0.00957854 prot_Q9UKU0 [extracellular] + pmet_HMR_0196_REV [cytosol] → AMP [cytosol] + myristoyl-CoA [cytosol] + PPi [cytosol]. (reversible) (No5), no gene assigned.
- 0.00957854 prot_Q9ULC5 [extracellular] + pmet_HMR_0196_REV [cytosol] → AMP [cytosol] + myristoyl-CoA [cytosol] + PPi [cytosol]. (reversible) (No6), no gene assigned.
- 0.000231481 prot_O60488 [extracellular] + pmet_HMR_0200_REV [cytosol] → (9E)-tetradecenoic acid [cytosol] + ATP [cytosol] + CoA [cytosol]. (reversible) (No1), no gene assigned.
- 0.000231481 prot_O95573 [extracellular] + pmet_HMR_0200_REV [cytosol] → (9E)-tetradecenoic acid [cytosol] + ATP [cytosol] + CoA [cytosol]. (reversible) (No2), no gene assigned.
- 0.000231481 prot_O14975 [extracellular] + pmet_HMR_0200_REV [cytosol] → (9E)-tetradecenoic acid [cytosol] + ATP [cytosol] + CoA [cytosol]. (reversible) (No3), no gene assigned.
- 0.000231481 prot_P33121 [extracellular] + pmet_HMR_0200_REV [cytosol] → (9E)-tetradecenoic acid [cytosol] + ATP [cytosol] + CoA [cytosol]. (reversible) (No4), no gene assigned.
- 0.000231481 prot_Q9UKU0 [extracellular] + pmet_HMR_0200_REV [cytosol] → (9E)-tetradecenoic acid [cytosol] + ATP [cytosol] + CoA [cytosol]. (reversible) (No5), no gene assigned.
- 0.000231481 prot_Q9ULC5 [extracellular] + pmet_HMR_0200_REV [cytosol] → (9E)-tetradecenoic acid [cytosol] + ATP [cytosol] + CoA [cytosol]. (reversible) (No6), no gene assigned.
- 0.000231481 prot_O60488 [extracellular] + pmet_HMR_0204_REV [cytosol] → (7Z)-tetradecenoic acid [cytosol] + ATP [cytosol] + CoA [cytosol]. (reversible) (No1), no gene assigned.
- 0.000231481 prot_O95573 [extracellular] + pmet_HMR_0204_REV [cytosol] → (7Z)-tetradecenoic acid [cytosol] + ATP [cytosol] + CoA [cytosol]. (reversible) (No2), no gene assigned.
- 0.000231481 prot_O14975 [extracellular] + pmet_HMR_0204_REV [cytosol] → (7Z)-tetradecenoic acid [cytosol] + ATP [cytosol] + CoA [cytosol]. (reversible) (No3), no gene assigned.
- 0.000231481 prot_P33121 [extracellular] + pmet_HMR_0204_REV [cytosol] → (7Z)-tetradecenoic acid [cytosol] + ATP [cytosol] + CoA [cytosol]. (reversible) (No4), no gene assigned.
- 0.000231481 prot_Q9UKU0 [extracellular] + pmet_HMR_0204_REV [cytosol] → (7Z)-tetradecenoic acid [cytosol] + ATP [cytosol] + CoA [cytosol]. (reversible) (No5), no gene assigned.
- 0.000231481 prot_Q9ULC5 [extracellular] + pmet_HMR_0204_REV [cytosol] → (7Z)-tetradecenoic acid [cytosol] + ATP [cytosol] + CoA [cytosol]. (reversible) (No6), no gene assigned.
- 0.00957854 prot_O60488 [extracellular] + pmet_HMR_0209_REV [cytosol] → 5-tetradecenoyl-CoA [cytosol] + AMP [cytosol] + PPi [cytosol]. (reversible) (No1), no gene assigned.
- 0.00957854 prot_O95573 [extracellular] + pmet_HMR_0209_REV [cytosol] → 5-tetradecenoyl-CoA [cytosol] + AMP [cytosol] + PPi [cytosol]. (reversible) (No2), no gene assigned.
- 0.00957854 prot_O14975 [extracellular] + pmet_HMR_0209_REV [cytosol] → 5-tetradecenoyl-CoA [cytosol] + AMP [cytosol] + PPi [cytosol]. (reversible) (No3), no gene assigned.
- 0.00957854 prot_P33121 [extracellular] + pmet_HMR_0209_REV [cytosol] → 5-tetradecenoyl-CoA [cytosol] + AMP [cytosol] + PPi [cytosol]. (reversible) (No4), no gene assigned.
- 0.00957854 prot_Q9UKU0 [extracellular] + pmet_HMR_0209_REV [cytosol] → 5-tetradecenoyl-CoA [cytosol] + AMP [cytosol] + PPi [cytosol]. (reversible) (No5), no gene assigned.
- 0.00957854 prot_Q9ULC5 [extracellular] + pmet_HMR_0209_REV [cytosol] → 5-tetradecenoyl-CoA [cytosol] + AMP [cytosol] + PPi [cytosol]. (reversible) (No6), no gene assigned.
- 0.00957854 prot_O60488 [extracellular] + pmet_HMR_0213_REV [cytosol] → AMP [cytosol] + pentadecanoyl-CoA [cytosol] + PPi [cytosol]. (reversible) (No1), no gene assigned.
- 0.00957854 prot_O95573 [extracellular] + pmet_HMR_0213_REV [cytosol] → AMP [cytosol] + pentadecanoyl-CoA [cytosol] + PPi [cytosol]. (reversible) (No2), no gene assigned.
- 0.00957854 prot_O14975 [extracellular] + pmet_HMR_0213_REV [cytosol] → AMP [cytosol] + pentadecanoyl-CoA [cytosol] + PPi [cytosol]. (reversible) (No3), no gene assigned.
- 0.00957854 prot_P33121 [extracellular] + pmet_HMR_0213_REV [cytosol] → AMP [cytosol] + pentadecanoyl-CoA [cytosol] + PPi [cytosol]. (reversible) (No4), no gene assigned.
- 0.00957854 prot_Q9UKU0 [extracellular] + pmet_HMR_0213_REV [cytosol] → AMP [cytosol] + pentadecanoyl-CoA [cytosol] + PPi [cytosol]. (reversible) (No5), no gene assigned.
- 0.00957854 prot_Q9ULC5 [extracellular] + pmet_HMR_0213_REV [cytosol] → AMP [cytosol] + pentadecanoyl-CoA [cytosol] + PPi [cytosol]. (reversible) (No6), no gene assigned.
- 0.00957854 prot_O60488 [extracellular] + pmet_HMR_0217_REV [cytosol] → AMP [cytosol] + palmitoyl-CoA [cytosol] + PPi [cytosol]. (reversible) (No1), no gene assigned.
- 0.00957854 prot_O95573 [extracellular] + pmet_HMR_0217_REV [cytosol] → AMP [cytosol] + palmitoyl-CoA [cytosol] + PPi [cytosol]. (reversible) (No2), no gene assigned.
- 0.00957854 prot_O14975 [extracellular] + pmet_HMR_0217_REV [cytosol] → AMP [cytosol] + palmitoyl-CoA [cytosol] + PPi [cytosol]. (reversible) (No3), no gene assigned.
- 0.00957854 prot_P33121 [extracellular] + pmet_HMR_0217_REV [cytosol] → AMP [cytosol] + palmitoyl-CoA [cytosol] + PPi [cytosol]. (reversible) (No4), no gene assigned.
- 0.00957854 prot_Q9UKU0 [extracellular] + pmet_HMR_0217_REV [cytosol] → AMP [cytosol] + palmitoyl-CoA [cytosol] + PPi [cytosol]. (reversible) (No5), no gene assigned.
- 0.00957854 prot_Q9ULC5 [extracellular] + pmet_HMR_0217_REV [cytosol] → AMP [cytosol] + palmitoyl-CoA [cytosol] + PPi [cytosol]. (reversible) (No6), no gene assigned.
- 0.00957854 prot_O60488 [extracellular] + pmet_HMR_0226_REV [cytosol] → AMP [cytosol] + palmitoleoyl-CoA [cytosol] + PPi [cytosol]. (reversible) (No1), no gene assigned.
- 0.00957854 prot_O95573 [extracellular] + pmet_HMR_0226_REV [cytosol] → AMP [cytosol] + palmitoleoyl-CoA [cytosol] + PPi [cytosol]. (reversible) (No2), no gene assigned.
- 0.00957854 prot_O14975 [extracellular] + pmet_HMR_0226_REV [cytosol] → AMP [cytosol] + palmitoleoyl-CoA [cytosol] + PPi [cytosol]. (reversible) (No3), no gene assigned.
- 0.00957854 prot_P33121 [extracellular] + pmet_HMR_0226_REV [cytosol] → AMP [cytosol] + palmitoleoyl-CoA [cytosol] + PPi [cytosol]. (reversible) (No4), no gene assigned.
- 0.00957854 prot_Q9UKU0 [extracellular] + pmet_HMR_0226_REV [cytosol] → AMP [cytosol] + palmitoleoyl-CoA [cytosol] + PPi [cytosol]. (reversible) (No5), no gene assigned.
- 0.00957854 prot_Q9ULC5 [extracellular] + pmet_HMR_0226_REV [cytosol] → AMP [cytosol] + palmitoleoyl-CoA [cytosol] + PPi [cytosol]. (reversible) (No6), no gene assigned.
- 0.00957854 prot_O60488 [extracellular] + pmet_HMR_0233_REV [cytosol] → 7-hexadecenoyl-CoA [cytosol] + AMP [cytosol] + PPi [cytosol]. (reversible) (No1), no gene assigned.
- 0.00957854 prot_O95573 [extracellular] + pmet_HMR_0233_REV [cytosol] → 7-hexadecenoyl-CoA [cytosol] + AMP [cytosol] + PPi [cytosol]. (reversible) (No2), no gene assigned.
- 0.00957854 prot_O14975 [extracellular] + pmet_HMR_0233_REV [cytosol] → 7-hexadecenoyl-CoA [cytosol] + AMP [cytosol] + PPi [cytosol]. (reversible) (No3), no gene assigned.
- 0.00957854 prot_P33121 [extracellular] + pmet_HMR_0233_REV [cytosol] → 7-hexadecenoyl-CoA [cytosol] + AMP [cytosol] + PPi [cytosol]. (reversible) (No4), no gene assigned.
- 0.00957854 prot_Q9UKU0 [extracellular] + pmet_HMR_0233_REV [cytosol] → 7-hexadecenoyl-CoA [cytosol] + AMP [cytosol] + PPi [cytosol]. (reversible) (No5), no gene assigned.
- 0.00957854 prot_Q9ULC5 [extracellular] + pmet_HMR_0233_REV [cytosol] → 7-hexadecenoyl-CoA [cytosol] + AMP [cytosol] + PPi [cytosol]. (reversible) (No6), no gene assigned.
- 0.00957854 prot_O60488 [extracellular] + pmet_HMR_0237_REV [cytosol] → AMP [cytosol] + heptadecanoyl-CoA [cytosol] + PPi [cytosol]. (reversible) (No1), no gene assigned.
- 0.00957854 prot_O95573 [extracellular] + pmet_HMR_0237_REV [cytosol] → AMP [cytosol] + heptadecanoyl-CoA [cytosol] + PPi [cytosol]. (reversible) (No2), no gene assigned.
- 0.00957854 prot_O14975 [extracellular] + pmet_HMR_0237_REV [cytosol] → AMP [cytosol] + heptadecanoyl-CoA [cytosol] + PPi [cytosol]. (reversible) (No3), no gene assigned.
- 0.00957854 prot_P33121 [extracellular] + pmet_HMR_0237_REV [cytosol] → AMP [cytosol] + heptadecanoyl-CoA [cytosol] + PPi [cytosol]. (reversible) (No4), no gene assigned.
- 0.00957854 prot_Q9UKU0 [extracellular] + pmet_HMR_0237_REV [cytosol] → AMP [cytosol] + heptadecanoyl-CoA [cytosol] + PPi [cytosol]. (reversible) (No5), no gene assigned.
- 0.00957854 prot_Q9ULC5 [extracellular] + pmet_HMR_0237_REV [cytosol] → AMP [cytosol] + heptadecanoyl-CoA [cytosol] + PPi [cytosol]. (reversible) (No6), no gene assigned.
- 0.000231481 prot_O60488 [extracellular] + pmet_HMR_0241_REV [cytosol] → (10Z)-heptadecenoic acid [cytosol] + ATP [cytosol] + CoA [cytosol]. (reversible) (No1), no gene assigned.
- 0.000231481 prot_O95573 [extracellular] + pmet_HMR_0241_REV [cytosol] → (10Z)-heptadecenoic acid [cytosol] + ATP [cytosol] + CoA [cytosol]. (reversible) (No2), no gene assigned.
- 0.000231481 prot_O14975 [extracellular] + pmet_HMR_0241_REV [cytosol] → (10Z)-heptadecenoic acid [cytosol] + ATP [cytosol] + CoA [cytosol]. (reversible) (No3), no gene assigned.
- 0.000231481 prot_P33121 [extracellular] + pmet_HMR_0241_REV [cytosol] → (10Z)-heptadecenoic acid [cytosol] + ATP [cytosol] + CoA [cytosol]. (reversible) (No4), no gene assigned.
- 0.000231481 prot_Q9UKU0 [extracellular] + pmet_HMR_0241_REV [cytosol] → (10Z)-heptadecenoic acid [cytosol] + ATP [cytosol] + CoA [cytosol]. (reversible) (No5), no gene assigned.
- 0.000231481 prot_Q9ULC5 [extracellular] + pmet_HMR_0241_REV [cytosol] → (10Z)-heptadecenoic acid [cytosol] + ATP [cytosol] + CoA [cytosol]. (reversible) (No6), no gene assigned.
- 0.00957854 prot_O60488 [extracellular] + pmet_HMR_0245_REV [cytosol] → 9-heptadecenoyl-CoA [cytosol] + AMP [cytosol] + PPi [cytosol]. (reversible) (No1), no gene assigned.
- 0.00957854 prot_O95573 [extracellular] + pmet_HMR_0245_REV [cytosol] → 9-heptadecenoyl-CoA [cytosol] + AMP [cytosol] + PPi [cytosol]. (reversible) (No2), no gene assigned.
- 0.00957854 prot_O14975 [extracellular] + pmet_HMR_0245_REV [cytosol] → 9-heptadecenoyl-CoA [cytosol] + AMP [cytosol] + PPi [cytosol]. (reversible) (No3), no gene assigned.
- 0.00957854 prot_P33121 [extracellular] + pmet_HMR_0245_REV [cytosol] → 9-heptadecenoyl-CoA [cytosol] + AMP [cytosol] + PPi [cytosol]. (reversible) (No4), no gene assigned.
- 0.00957854 prot_Q9UKU0 [extracellular] + pmet_HMR_0245_REV [cytosol] → 9-heptadecenoyl-CoA [cytosol] + AMP [cytosol] + PPi [cytosol]. (reversible) (No5), no gene assigned.
- 0.00957854 prot_Q9ULC5 [extracellular] + pmet_HMR_0245_REV [cytosol] → 9-heptadecenoyl-CoA [cytosol] + AMP [cytosol] + PPi [cytosol]. (reversible) (No6), no gene assigned.
- 0.00957854 prot_O60488 [extracellular] + pmet_HMR_0249_REV [cytosol] → AMP [cytosol] + PPi [cytosol] + stearoyl-CoA [cytosol]. (reversible) (No1), no gene assigned.
- 8.41751e-07 prot_P49753 [extracellular] + pmet_HMR_0249_REV [cytosol] → AMP [cytosol] + PPi [cytosol] + stearoyl-CoA [cytosol]. (reversible) (No2), no gene assigned.
- 0.00957854 prot_O95573 [extracellular] + pmet_HMR_0249_REV [cytosol] → AMP [cytosol] + PPi [cytosol] + stearoyl-CoA [cytosol]. (reversible) (No3), no gene assigned.
- 0.00957854 prot_O14975 [extracellular] + pmet_HMR_0249_REV [cytosol] → AMP [cytosol] + PPi [cytosol] + stearoyl-CoA [cytosol]. (reversible) (No4), no gene assigned.
- 0.00957854 prot_P33121 [extracellular] + pmet_HMR_0249_REV [cytosol] → AMP [cytosol] + PPi [cytosol] + stearoyl-CoA [cytosol]. (reversible) (No5), no gene assigned.
- 0.00957854 prot_Q9UKU0 [extracellular] + pmet_HMR_0249_REV [cytosol] → AMP [cytosol] + PPi [cytosol] + stearoyl-CoA [cytosol]. (reversible) (No6), no gene assigned.
- 0.00957854 prot_Q9ULC5 [extracellular] + pmet_HMR_0249_REV [cytosol] → AMP [cytosol] + PPi [cytosol] + stearoyl-CoA [cytosol]. (reversible) (No7), no gene assigned.
- 0.000231481 prot_O60488 [extracellular] + pmet_HMR_0255_REV [cytosol] → (13Z)-octadecenoic acid [cytosol] + ATP [cytosol] + CoA [cytosol]. (reversible) (No1), no gene assigned.
- 0.000231481 prot_O95573 [extracellular] + pmet_HMR_0255_REV [cytosol] → (13Z)-octadecenoic acid [cytosol] + ATP [cytosol] + CoA [cytosol]. (reversible) (No2), no gene assigned.
- 0.000231481 prot_O14975 [extracellular] + pmet_HMR_0255_REV [cytosol] → (13Z)-octadecenoic acid [cytosol] + ATP [cytosol] + CoA [cytosol]. (reversible) (No3), no gene assigned.
- 0.000231481 prot_P33121 [extracellular] + pmet_HMR_0255_REV [cytosol] → (13Z)-octadecenoic acid [cytosol] + ATP [cytosol] + CoA [cytosol]. (reversible) (No4), no gene assigned.
- 0.000231481 prot_Q9UKU0 [extracellular] + pmet_HMR_0255_REV [cytosol] → (13Z)-octadecenoic acid [cytosol] + ATP [cytosol] + CoA [cytosol]. (reversible) (No5), no gene assigned.
- 0.000231481 prot_Q9ULC5 [extracellular] + pmet_HMR_0255_REV [cytosol] → (13Z)-octadecenoic acid [cytosol] + ATP [cytosol] + CoA [cytosol]. (reversible) (No6), no gene assigned.
- 0.00957854 prot_O60488 [extracellular] + pmet_HMR_0259_REV [cytosol] → AMP [cytosol] + cis-vaccenoyl-CoA [cytosol] + PPi [cytosol]. (reversible) (No1), no gene assigned.
- 0.00957854 prot_O95573 [extracellular] + pmet_HMR_0259_REV [cytosol] → AMP [cytosol] + cis-vaccenoyl-CoA [cytosol] + PPi [cytosol]. (reversible) (No2), no gene assigned.
- 0.00957854 prot_O14975 [extracellular] + pmet_HMR_0259_REV [cytosol] → AMP [cytosol] + cis-vaccenoyl-CoA [cytosol] + PPi [cytosol]. (reversible) (No3), no gene assigned.
- 0.00957854 prot_P33121 [extracellular] + pmet_HMR_0259_REV [cytosol] → AMP [cytosol] + cis-vaccenoyl-CoA [cytosol] + PPi [cytosol]. (reversible) (No4), no gene assigned.
- 0.00957854 prot_Q9UKU0 [extracellular] + pmet_HMR_0259_REV [cytosol] → AMP [cytosol] + cis-vaccenoyl-CoA [cytosol] + PPi [cytosol]. (reversible) (No5), no gene assigned.
- 0.00957854 prot_Q9ULC5 [extracellular] + pmet_HMR_0259_REV [cytosol] → AMP [cytosol] + cis-vaccenoyl-CoA [cytosol] + PPi [cytosol]. (reversible) (No6), no gene assigned.
- 0.00957854 prot_O60488 [extracellular] + pmet_HMR_0267_REV [cytosol] → (9E)-octadecenoyl-CoA [cytosol] + AMP [cytosol] + PPi [cytosol]. (reversible) (No1), no gene assigned.
- 0.00957854 prot_O95573 [extracellular] + pmet_HMR_0267_REV [cytosol] → (9E)-octadecenoyl-CoA [cytosol] + AMP [cytosol] + PPi [cytosol]. (reversible) (No2), no gene assigned.
- 0.00957854 prot_O14975 [extracellular] + pmet_HMR_0267_REV [cytosol] → (9E)-octadecenoyl-CoA [cytosol] + AMP [cytosol] + PPi [cytosol]. (reversible) (No3), no gene assigned.
- 0.00957854 prot_P33121 [extracellular] + pmet_HMR_0267_REV [cytosol] → (9E)-octadecenoyl-CoA [cytosol] + AMP [cytosol] + PPi [cytosol]. (reversible) (No4), no gene assigned.
- 0.00957854 prot_Q9UKU0 [extracellular] + pmet_HMR_0267_REV [cytosol] → (9E)-octadecenoyl-CoA [cytosol] + AMP [cytosol] + PPi [cytosol]. (reversible) (No5), no gene assigned.
- 0.00957854 prot_Q9ULC5 [extracellular] + pmet_HMR_0267_REV [cytosol] → (9E)-octadecenoyl-CoA [cytosol] + AMP [cytosol] + PPi [cytosol]. (reversible) (No6), no gene assigned.
- 0.00957854 prot_O60488 [extracellular] + pmet_HMR_0271_REV [cytosol] → (13Z)-octadecenoyl-CoA [cytosol] + AMP [cytosol] + PPi [cytosol]. (reversible) (No1), no gene assigned.
- 0.00957854 prot_O95573 [extracellular] + pmet_HMR_0271_REV [cytosol] → (13Z)-octadecenoyl-CoA [cytosol] + AMP [cytosol] + PPi [cytosol]. (reversible) (No2), no gene assigned.
- 0.00957854 prot_O14975 [extracellular] + pmet_HMR_0271_REV [cytosol] → (13Z)-octadecenoyl-CoA [cytosol] + AMP [cytosol] + PPi [cytosol]. (reversible) (No3), no gene assigned.
- 0.00957854 prot_P33121 [extracellular] + pmet_HMR_0271_REV [cytosol] → (13Z)-octadecenoyl-CoA [cytosol] + AMP [cytosol] + PPi [cytosol]. (reversible) (No4), no gene assigned.
- 0.00957854 prot_Q9UKU0 [extracellular] + pmet_HMR_0271_REV [cytosol] → (13Z)-octadecenoyl-CoA [cytosol] + AMP [cytosol] + PPi [cytosol]. (reversible) (No5), no gene assigned.
- 0.00957854 prot_Q9ULC5 [extracellular] + pmet_HMR_0271_REV [cytosol] → (13Z)-octadecenoyl-CoA [cytosol] + AMP [cytosol] + PPi [cytosol]. (reversible) (No6), no gene assigned.
- 0.000231481 prot_O60488 [extracellular] + pmet_HMR_0275_REV [cytosol] → (6Z,9Z)-octadecadienoic acid [cytosol] + ATP [cytosol] + CoA [cytosol]. (reversible) (No1), no gene assigned.
- 0.000231481 prot_O95573 [extracellular] + pmet_HMR_0275_REV [cytosol] → (6Z,9Z)-octadecadienoic acid [cytosol] + ATP [cytosol] + CoA [cytosol]. (reversible) (No2), no gene assigned.
- 0.000231481 prot_O14975 [extracellular] + pmet_HMR_0275_REV [cytosol] → (6Z,9Z)-octadecadienoic acid [cytosol] + ATP [cytosol] + CoA [cytosol]. (reversible) (No3), no gene assigned.
- 0.000231481 prot_P33121 [extracellular] + pmet_HMR_0275_REV [cytosol] → (6Z,9Z)-octadecadienoic acid [cytosol] + ATP [cytosol] + CoA [cytosol]. (reversible) (No4), no gene assigned.
- 0.000231481 prot_Q9UKU0 [extracellular] + pmet_HMR_0275_REV [cytosol] → (6Z,9Z)-octadecadienoic acid [cytosol] + ATP [cytosol] + CoA [cytosol]. (reversible) (No5), no gene assigned.
- 0.000231481 prot_Q9ULC5 [extracellular] + pmet_HMR_0275_REV [cytosol] → (6Z,9Z)-octadecadienoic acid [cytosol] + ATP [cytosol] + CoA [cytosol]. (reversible) (No6), no gene assigned.
- 0.00957854 prot_O60488 [extracellular] + pmet_HMR_0279_REV [cytosol] → AMP [cytosol] + nonadecanoyl-CoA [cytosol] + PPi [cytosol]. (reversible) (No1), no gene assigned.
- 0.00957854 prot_O95573 [extracellular] + pmet_HMR_0279_REV [cytosol] → AMP [cytosol] + nonadecanoyl-CoA [cytosol] + PPi [cytosol]. (reversible) (No2), no gene assigned.
- 0.00957854 prot_O14975 [extracellular] + pmet_HMR_0279_REV [cytosol] → AMP [cytosol] + nonadecanoyl-CoA [cytosol] + PPi [cytosol]. (reversible) (No3), no gene assigned.
- 0.00957854 prot_P33121 [extracellular] + pmet_HMR_0279_REV [cytosol] → AMP [cytosol] + nonadecanoyl-CoA [cytosol] + PPi [cytosol]. (reversible) (No4), no gene assigned.
- 0.00957854 prot_Q9UKU0 [extracellular] + pmet_HMR_0279_REV [cytosol] → AMP [cytosol] + nonadecanoyl-CoA [cytosol] + PPi [cytosol]. (reversible) (No5), no gene assigned.
- 0.00957854 prot_Q9ULC5 [extracellular] + pmet_HMR_0279_REV [cytosol] → AMP [cytosol] + nonadecanoyl-CoA [cytosol] + PPi [cytosol]. (reversible) (No6), no gene assigned.
- 0.00957854 prot_O60488 [extracellular] + pmet_HMR_0283_REV [cytosol] → AMP [cytosol] + eicosanoyl-CoA [cytosol] + PPi [cytosol]. (reversible) (No1), no gene assigned.
- 0.00957854 prot_O95573 [extracellular] + pmet_HMR_0283_REV [cytosol] → AMP [cytosol] + eicosanoyl-CoA [cytosol] + PPi [cytosol]. (reversible) (No2), no gene assigned.
- 0.00957854 prot_O14975 [extracellular] + pmet_HMR_0283_REV [cytosol] → AMP [cytosol] + eicosanoyl-CoA [cytosol] + PPi [cytosol]. (reversible) (No3), no gene assigned.
- 0.00957854 prot_P33121 [extracellular] + pmet_HMR_0283_REV [cytosol] → AMP [cytosol] + eicosanoyl-CoA [cytosol] + PPi [cytosol]. (reversible) (No4), no gene assigned.
- 0.00957854 prot_Q9UKU0 [extracellular] + pmet_HMR_0283_REV [cytosol] → AMP [cytosol] + eicosanoyl-CoA [cytosol] + PPi [cytosol]. (reversible) (No5), no gene assigned.
- 0.00957854 prot_Q9ULC5 [extracellular] + pmet_HMR_0283_REV [cytosol] → AMP [cytosol] + eicosanoyl-CoA [cytosol] + PPi [cytosol]. (reversible) (No6), no gene assigned.
- 0.000231481 prot_O60488 [extracellular] + pmet_HMR_0289_REV [cytosol] → (13Z)-eicosenoic acid [cytosol] + ATP [cytosol] + CoA [cytosol]. (reversible) (No1), no gene assigned.
- 0.000231481 prot_O95573 [extracellular] + pmet_HMR_0289_REV [cytosol] → (13Z)-eicosenoic acid [cytosol] + ATP [cytosol] + CoA [cytosol]. (reversible) (No2), no gene assigned.
- 0.000231481 prot_O14975 [extracellular] + pmet_HMR_0289_REV [cytosol] → (13Z)-eicosenoic acid [cytosol] + ATP [cytosol] + CoA [cytosol]. (reversible) (No3), no gene assigned.
- 0.000231481 prot_P33121 [extracellular] + pmet_HMR_0289_REV [cytosol] → (13Z)-eicosenoic acid [cytosol] + ATP [cytosol] + CoA [cytosol]. (reversible) (No4), no gene assigned.
- 0.000231481 prot_Q9UKU0 [extracellular] + pmet_HMR_0289_REV [cytosol] → (13Z)-eicosenoic acid [cytosol] + ATP [cytosol] + CoA [cytosol]. (reversible) (No5), no gene assigned.
- 0.000231481 prot_Q9ULC5 [extracellular] + pmet_HMR_0289_REV [cytosol] → (13Z)-eicosenoic acid [cytosol] + ATP [cytosol] + CoA [cytosol]. (reversible) (No6), no gene assigned.
- 0.00957854 prot_O60488 [extracellular] + pmet_HMR_0293_REV [cytosol] → (11Z)-eicosenoyl-CoA [cytosol] + AMP [cytosol] + PPi [cytosol]. (reversible) (No1), no gene assigned.
- 0.00957854 prot_O95573 [extracellular] + pmet_HMR_0293_REV [cytosol] → (11Z)-eicosenoyl-CoA [cytosol] + AMP [cytosol] + PPi [cytosol]. (reversible) (No2), no gene assigned.
- 0.00957854 prot_O14975 [extracellular] + pmet_HMR_0293_REV [cytosol] → (11Z)-eicosenoyl-CoA [cytosol] + AMP [cytosol] + PPi [cytosol]. (reversible) (No3), no gene assigned.
- 0.00957854 prot_P33121 [extracellular] + pmet_HMR_0293_REV [cytosol] → (11Z)-eicosenoyl-CoA [cytosol] + AMP [cytosol] + PPi [cytosol]. (reversible) (No4), no gene assigned.
- 0.00957854 prot_Q9UKU0 [extracellular] + pmet_HMR_0293_REV [cytosol] → (11Z)-eicosenoyl-CoA [cytosol] + AMP [cytosol] + PPi [cytosol]. (reversible) (No5), no gene assigned.
- 0.00957854 prot_Q9ULC5 [extracellular] + pmet_HMR_0293_REV [cytosol] → (11Z)-eicosenoyl-CoA [cytosol] + AMP [cytosol] + PPi [cytosol]. (reversible) (No6), no gene assigned.
- 0.000231481 prot_O60488 [extracellular] + pmet_HMR_0297_REV [cytosol] → 9-eicosenoic acid [cytosol] + ATP [cytosol] + CoA [cytosol]. (reversible) (No1), no gene assigned.
- 0.000231481 prot_O95573 [extracellular] + pmet_HMR_0297_REV [cytosol] → 9-eicosenoic acid [cytosol] + ATP [cytosol] + CoA [cytosol]. (reversible) (No2), no gene assigned.
- 0.000231481 prot_O14975 [extracellular] + pmet_HMR_0297_REV [cytosol] → 9-eicosenoic acid [cytosol] + ATP [cytosol] + CoA [cytosol]. (reversible) (No3), no gene assigned.
- 0.000231481 prot_P33121 [extracellular] + pmet_HMR_0297_REV [cytosol] → 9-eicosenoic acid [cytosol] + ATP [cytosol] + CoA [cytosol]. (reversible) (No4), no gene assigned.
- 0.000231481 prot_Q9UKU0 [extracellular] + pmet_HMR_0297_REV [cytosol] → 9-eicosenoic acid [cytosol] + ATP [cytosol] + CoA [cytosol]. (reversible) (No5), no gene assigned.
- 0.000231481 prot_Q9ULC5 [extracellular] + pmet_HMR_0297_REV [cytosol] → 9-eicosenoic acid [cytosol] + ATP [cytosol] + CoA [cytosol]. (reversible) (No6), no gene assigned.
- 0.00957854 prot_O60488 [extracellular] + pmet_HMR_0301_REV [cytosol] → (8Z,11Z)-eicosadienoyl-CoA [cytosol] + AMP [cytosol] + PPi [cytosol]. (reversible) (No1), no gene assigned.
- 0.00957854 prot_O95573 [extracellular] + pmet_HMR_0301_REV [cytosol] → (8Z,11Z)-eicosadienoyl-CoA [cytosol] + AMP [cytosol] + PPi [cytosol]. (reversible) (No2), no gene assigned.